S1SBMLmodel (stellaprins/Human1_RPE-PR): genome-scale metabolic model of Homo sapiens
File mitocore_12918_2017_500_MOESM4_ESM.xml in the GitHub repository stellaprins/Human1_RPE-PR.
This metabolic network is based on Recon 2 identifiers (https: //vmh.uni.lu). KEGG Ids can be found in the annotation.

The model has 555 reactions, 441 metabolites and 390 genes. Metabolites by compartment: cytosol 196, mitochondrion 175, external 70.

Subsystems (reactions, genes):
- Exchange and demand reactions: 70, 0
- FA synthesis - cytosolic: 32, 3
- Mitochondrial transporters - characterised: 30, 16
- Mitochondrial transporters - uncharacterised: 24, 0
- FA metabolism: 23, 9
- Boundary Conditions - Misc: 19, 0
- Boundary Conditions - Biomarkers: 17, 0
- Cardiolipin synthesis: 12, 10
- Tryptophan Metabolism: 11, 8
- Mitochondrial transport - diffusion / artificial: 11, 0
- Boundary conditions - nonessential amino acids: 11, 0
- TCA cycle: 10, 17
- Haem Synthesis: 10, 8
- Boundary conditions - core: 10, 0
- Glycolysis/gluconeogenesis: 9, 13
- TCA cycle periphery: 9, 10
- Lysine degradation (L-pipecolate pathway): 9, 4
- Boundary conditions - essential amino acids: 9, 0
- Pentose phosphate pathway: 8, 7
- Fatty acid elongation in mitochondria: 7, 2
- Cysteine degradation II: 7, 4
- Folate cytosolic: 7, 5
- Folate mitochondrial: 7, 5
- Alcohol metabolism: 7, 10
- Carnitine shuttle: 6, 12
- Isoleucine degradation: 6, 9
- Valine degradation: 6, 10
- Arginine degradation: 6, 8
- Glycine degradation: 6, 6
- Tyrosine degradation: 6, 6
- Cytosolic misc: 5, 14
- Malate aspartate shuttle: 5, 6
- Leucine degradation: 5, 9
- Propanoate metabolism: 5, 6
- Lysine degradation (saccharopine pathway): 5, 3
- Serine and glycine biosynthesis: 5, 5
- ROS defense: 5, 5
- Boundary conditions - alternative fuels: 5, 0
- Methionine degradation: 4, 6
- Proline synthesis: 4, 2
- Ornithine degradation (cytosolic): 4, 4
- Histidine degradation: 4, 4
- Urea Cycle: 4, 4
- Glycolysis: 3, 6
- Gluconeogenesis: 3, 4
- Cysteine degradation I: 3, 3
- GABA shunt: 3, 3
- Glycine cleavage system (GCS): 3, 3
- Beta-alanine degradation: 3, 2
- Purine Nucleotide Cycle: 3, 4
- Haem Degradation: 3, 4
- Mitochondrial transport - lipids: 3, 13
- Boundary Conditions - Lipids: 3, 0
- Reductive carboxylation: 2, 2
- Glycerol phosphate shuttle: 2, 3
- Ketone bodies - degradation: 2, 2
- Propanoate synthesis: 2, 2
- Threonine degradation: 2, 2
- Threonine and Methionine degradation: 2, 5
- Methionine and Serine degradation: 2, 2
- Tryptophan / Lysine Metabolism: 2, 4
- Glutamate degradation/synthesis: 2, 2
- Glutamate degradation/synthesis - cytosolic: 2, 1
- Citrulline biosynthesis: 2, 2
- NOS Signalling: 2, 1
- Glutathione degradation: 2, 3
- Glutathione synthesis: 2, 2
- Phenylalanine degradation: 2, 2
- Creatine ATP buffer: 2, 3
- Objective Function - ATP: 1, 0
- Objective Function - Heme: 1, 0
- Objective Function - Lipid synthesis: 1, 0
- Objective Function - Protein Synthesis: 1, 0
- Electron transport chain CI: 1, 45
- Electron transport chain CII: 1, 3
- Electron transport chain CIII: 1, 11
- Electron transport chain CIV: 1, 19
- Electron transport chain CV: 1, 18
- Reductive carboxylation / Acetyl-CoA production for biosynthesis: 1, 1
- FA and ketone body metabolism / Ketogenesis: 1, 1
- Butanoate metabolism: 1, 2
- Ketogenesis: 1, 1
- Ketogenesis / Leucine degradation: 1, 1
- Cysteine degradation III: 1, 1
- Proline degradation: 1, 1
- Proline degradation/synthesis: 1, 1
- Proline / ornithine degradation: 1, 1
- Ornithine degradation: 1, 1
- GABA shunt - transport: 1, 0
- Glutamine synthesis: 1, 1
- Glutamine degradation: 1, 2
- Glutamine degradation - cytosolic: 1, 2
- Serine degradation: 1, 3
- Asparagine synthesis: 1, 1
- Asparagine degradation: 1, 1
- Beta-alanine synthesis: 1, 1
- Acetate production: 1, 1